One subsystem of filtered-Reactions.tbl (DriesClose/Validation-PaRMMoSaHN), a genome-scale metabolic model of an organism or community that the file does not name: 14 reactions and 1 gene.

1. glycosyl hydrolase family 35 protein, EC 3.2.1.23
   H2O + Lactose-6-phosphate → Phosphate + LACT  (cytosol)
   Genes: EGBHEG_19850

2. Lactose galactohydrolase, EC 3.2.1.108
   H2O + LACT → D-Glucose + Galactose  (cytosol)
   Genes: EGBHEG_19850

3. Lactose galactohydrolase, EC 3.2.1.108
   H2O + LACT → Galactose + ALPHA-D-GLUCOSE  (cytosol)
   Genes: EGBHEG_19850

4. beta-D-Galactosyl-1,4-beta-D-glucosylceramide galactohydrolase, EC 3.2.1.23
   H2O + LacCer → beta D-Galactose + Glucocerebroside  (cytosol)
   Genes: EGBHEG_19850

5. 3-Ketolactose galactohydrolase, EC 3.2.1.23
   H2O + 3-Ketolactose → beta-D-Glucose + 3-Keto-beta-D-galactose  (cytosol)
   Genes: EGBHEG_19850

6. Gal-beta1->3GalNAc-beta1->4Gal-beta1->4Glc-beta1->1'Cer galactohydrolase, EC 3.2.1.23
   H2O + GA1 → Galactose + GA2  (cytosol)
   Genes: EGBHEG_19850

7. glycosyl hydrolase family 35 protein, EC 3.2.1.23
   H2O + GM1 ⇌ Galactose + GM2  (cytosol)
   Genes: EGBHEG_19850

8. beta-D-Galactosyl-1,4-beta-D-glucosylceramide galactohydrolase, EC 3.2.1.23
   H2O + LacCer → Galactose + Glucocerebroside  (cytosol)
   Genes: EGBHEG_19850

9. D-Galactosyl-N-acetyl-D-galactosaminyl-(N-acetylneuraminyl)-D- galactosyl-D-glucosylceramide galactohydrolase, EC 3.2.1.23
   H2O + GM1 → Galactose + GM2  (cytosol)
   Genes: EGBHEG_19850

10. R06099, EC 3.2.1.23
   H2O + LacCer → Glucocerebroside + alpha-D-Galactose  (cytosol)
   Genes: EGBHEG_19850

11. D-Galactosyl-N-acetyl-D-galactosaminyl-(N-acetylneuraminyl)-D- galactosyl-D-glucosylceramide galactohydrolase, EC 3.2.1.23
   H2O + GM1 → beta D-Galactose + GM2  (cytosol)
   Genes: EGBHEG_19850

12. D-Galactosyl-N-acetyl-D-galactosaminyl-(N-acetylneuraminyl)-D- galactosyl-D-glucosylceramide galactohydrolase, EC 3.2.1.23
   H2O + GM1 → GM2 + alpha-D-Galactose  (cytosol)
   Genes: EGBHEG_19850

13. Gal-beta1->3GalNAc-beta1->4Gal-beta1->4Glc-beta1->1'Cer galactohydrolase, EC 3.2.1.23
   H2O + GA1 → beta D-Galactose + GA2  (cytosol)
   Genes: EGBHEG_19850

14. Gal-beta1->3GalNAc-beta1->4Gal-beta1->4Glc-beta1->1'Cer galactohydrolase, EC 3.2.1.23
   H2O + GA1 → GA2 + alpha-D-Galactose  (cytosol)
   Genes: EGBHEG_19850

Subsystem: xyloglucan degradation II (exoglucanase)